Cup4G11_base (Unsaif/metabolic_modelling_advancements): Arginine and proline metabolism
Organism: an organism or community that the file does not name
40 reactions and 47 genes.
The model file names no subsystems; reactions are grouped by the subsystem or pathway that their identifiers have in BiGG, VMH, KEGG or MetaCyc, so a group may be only a fragment of its pathway.

1. Acetylornithine deacetylase, EC 3.5.1.16
   N2-Acetyl-L-ornithine + H2O -> Acetate + Ornithine  (cytosol)
   Genes: WP_043345403.1 or WP_043350549.1

2. Ornithine carbamoyltransferase, EC 2.1.3.3
   Carbamoyl phosphate + Ornithine <-> L-Citrulline + H+ + Phosphate  (cytosol)
   Genes: WP_043349360.1

3. Argininosuccinate synthase, EC 6.3.4.5
   L-Aspartate + ATP + L-Citrulline -> AMP + N(omega)-(L-Arginino)succinate + H+ + Diphosphate  (cytosol)
   Genes: WP_043349357.1

4. Argininosuccinate lyase, EC 4.3.2.1
   N(omega)-(L-Arginino)succinate <-> L-Arginine + Fumarate  (cytosol)
   Genes: WP_006160535.1

5. Arginine decarboxylase, EC 4.1.1.19
   L-Arginine + H+ -> Agmatine + CO2  (cytosol)
   Genes: WP_043348756.1 or WP_082055112.1

6. L Arginine pyruvate transaminase, EC 2.6.1.84
   L-Arginine + Pyruvate <-> L-Alanine + 2-Oxoarginine  (cytosol)
   Genes: WP_043346494.1

7. Oxoarginine decarboxylase, EC 4.1.1.75
   H+ + 2-Oxoarginine -> CO2 + 4-Guanidinobutanal  (cytosol)
   Genes: WP_043347677.1

8. 4 Guanidinobutanoate, EC 1.2.1.54
   H2O + NAD+ + 4-Guanidinobutanal -> 2 H+ + NADH + 4 Guanidinobutanoate  (cytosol)
   Genes: WP_043354310.1

9. 4-Guanidinobutanoate amidinohydrolase, EC 3.5.3.7
   H2O + 4 Guanidinobutanoate -> 4-Aminobutanoate + Urea  (cytosol)
   Genes: WP_043343597.1

10. 4-aminobutyrate transaminase, EC 2.6.1.19
   4-Aminobutanoate + 2-Oxoglutarate -> L-Glutamate + Succinic semialdehyde  (cytosol)
   Genes: WP_043349251.1 or WP_043352207.1 or WP_043354271.1

11. N-acetylglutamate synthase, EC 2.3.1.1
   Acetyl-CoA + L-Glutamate -> N-Acetyl-L-glutamate + CoA + H+  (cytosol)
   Genes: WP_043347406.1 or WP_043349776.1 or WP_082055223.1

12. Acetylglutamate kinase, EC 2.7.2.8
   N-Acetyl-L-glutamate + ATP -> N-Acetyl-L-glutamyl 5-phosphate + ADP  (cytosol)
   Genes: WP_043351161.1

13. N-acetyl-g-glutamyl-phosphate reductase, EC 1.2.1.38
   N-Acetyl-L-glutamate 5-semialdehyde + NADP+ + Phosphate <-> N-Acetyl-L-glutamyl 5-phosphate + H+ + NADPH  (cytosol)
   Genes: WP_043349116.1

14. Acetylornithine transaminase, EC 2.6.1.11
   N2-Acetyl-L-ornithine + 2-Oxoglutarate <-> N-Acetyl-L-glutamate 5-semialdehyde + L-Glutamate  (cytosol)
   Genes: WP_043349251.1

15. N-acetylornithine deacetylase
   N-Acetyl-L-glutamate 5-semialdehyde + H2O -> Acetate + L-Glutamate 5-semialdehyde  (cytosol)
   Genes: WP_043345403.1 or WP_043350549.1

16. L-glutamate 5-semialdehyde dehydratase (spontaneous)
   L-Glutamate 5-semialdehyde -> 1-Pyrroline-5-carboxylate + H+ + H2O  (cytosol)
   Genes: none (spontaneous)

17. 1-pyrroline-5-carboxylate dehydrogenase, EC 1.5.1.12
   1-Pyrroline-5-carboxylate + 2 H2O + NAD+ -> L-Glutamate + H+ + NADH  (cytosol)
   Genes: WP_043350742.1

18. Glutamate 5-kinase, EC 2.7.2.11
   ATP + L-Glutamate -> ADP + L-Glutamate 5-phosphate  (cytosol)
   Genes: WP_043349741.1

19. Glutamate-5-semialdehyde dehydrogenase, EC 1.2.1.41
   L-Glutamate 5-phosphate + H+ + NADPH -> L-Glutamate 5-semialdehyde + NADP+ + Phosphate  (cytosol)
   Genes: WP_043349549.1

20. 2-keto-4-methylthiobutyrate transamination, EC 2.6.1.5, 2.6.1.57
   L-Glutamate + 2-keto-4-methylthiobutyrate -> 2-Oxoglutarate + L-Methionine  (cytosol)
   Genes: WP_043344875.1 or WP_043347001.1 or WP_043356309.1

21. Ornithine transaminase, EC 2.6.1.13
   2-Oxoglutarate + Ornithine -> L-Glutamate + L-Glutamate 5-semialdehyde  (cytosol)
   Genes: WP_043349251.1

22. Putrescine Transaminase, EC 2.6.1.82
   2-Oxoglutarate + Putrescine -> 4-Aminobutanal + L-Glutamate  (cytosol)

23. Aminobutyraldehyde dehydrogenase, EC 1.2.1.3
   4-Aminobutanal + H2O + NAD+ -> 4-Aminobutanoate + 2 H+ + NADH  (cytosol)
   Genes: WP_052494949.1

24. Pyrroline-5-carboxylate reductase, EC 1.5.1.2
   1-Pyrroline-5-carboxylate + 2 H+ + NADPH -> NADP+ + L-Proline  (cytosol)
   Genes: WP_043349460.1

25. Proline dehydrogenase, EC 1.5.99.8
   FAD + L-Proline -> 1-Pyrroline-5-carboxylate + FADH2 + H+  (cytosol)
   Genes: WP_043350742.1

26. Gamma-hydroxybutyrate dehydrogenase (NADH), EC 1.1.1.61
   H+ + NADH + Succinic semialdehyde <-> Gamma-hydroxybutyrate + NAD+  (cytosol)
   Genes: WP_043354497.1

27. Succinate-semialdehyde dehydrogenase (NAD), EC 1.2.1.24
   H2O + NAD+ + Succinic semialdehyde -> 2 H+ + NADH + Succinate  (cytosol)
   Genes: WP_043346576.1 or WP_043352934.1 or WP_043357802.1

28. Succinate-semialdehyde dehydrogenase (NADP), EC 1.2.1.79
   H2O + NADP+ + Succinic semialdehyde -> 2 H+ + NADPH + Succinate  (cytosol)
   Genes: WP_043346739.1 or WP_043352934.1 or WP_043356737.1 or WP_043357802.1

29. Ornithine cyclodeaminase, EC 4.3.1.12
   Ornithine -> Ammonium + L-Proline  (cytosol)
   Genes: WP_043344291.1 or WP_043346645.1 or WP_043350858.1 or WP_043354608.1

30. Adenosylmethionine decarboxylase, EC 4.1.1.50
   S-Adenosyl-L-methionine + H+ -> S-Adenosylmethioninamine + CO2  (cytosol)
   Genes: WP_043350622.1

31. Spermidine synthase, EC 2.5.1.16
   S-Adenosylmethioninamine + Putrescine -> 5-Methylthioadenosine + H+ + Spermidine  (cytosol)
   Genes: WP_043350636.1 or WP_043356306.1 or WP_082055029.1

32. Methylthioadenosine nucleosidase, EC 3.2.2.9
   5-Methylthioadenosine + H2O -> 5-Methylthio-D-ribose + Adenine  (cytosol)
   Genes: WP_043350013.1

33. 5-methylthioribose kinase, EC 2.7.1.100
   5-Methylthio-D-ribose + ATP -> ADP + H+ + 5-Methylthio-5-deoxy-D-ribose 1-phosphate  (cytosol)

34. 5-methylthioribose-1-phosphate isomerase, EC 5.3.1.23
   5-Methylthio-5-deoxy-D-ribose 1-phosphate <-> 5-Methylthio-5-deoxy-D-ribulose 1-phosphate  (cytosol)

35. 5-Methylthio-5-deoxy-D-ribulose 1-phosphate dehydratase, EC 4.2.1.109
   5-Methylthio-5-deoxy-D-ribulose 1-phosphate -> H2O + 2,3-diketo-5-methylthio-1-phosphopentane  (cytosol)

36. 2 3 diketo 5 methylthio 1 phosphopentane degradation reaction
   3 H2O + 2,3-diketo-5-methylthio-1-phosphopentane -> Formate + 6 H+ + Phosphate + 2-keto-4-methylthiobutyrate  (cytosol)

37. Glutathionylspermidine synthetase, EC 6.3.1.8, 6.3.1.9
   ATP + Reduced glutathione + Spermidine -> ADP + Glutathionylspermidine + H+ + Phosphate  (cytosol)
   Genes: WP_043355661.1

38. Glutathionylspermidine amidase, EC 3.5.1.-, 3.5.1.78
   Glutathionylspermidine + H2O -> Reduced glutathione + Spermidine  (cytosol)
   Genes: WP_043355661.1

39. Aminopeptidase (pro-gly)
   H2O + L-Prolinylglycine -> Glycine + L-Proline  (cytosol)
   Genes: WP_043344641.1 or WP_043352232.1

40. Carbamoyl-phosphate synthase (glutamine-hydrolysing), EC 6.3.5.5
   2 ATP + L-Glutamine + H2O + Bicarbonate -> 2 ADP + Carbamoyl phosphate + L-Glutamate + 2 H+ + Phosphate  (cytosol)
   Genes: WP_043347612.1 or WP_043347616.1 or (WP_043347612.1 and WP_043347616.1)